RA9 (SystemsBioinformatics/pub-data): gluconeogenesis III
Organism: Pseudomonas putida KT2440
8 reactions and 11 genes.

1. phosphoglycerate kinase;3-phosphoglycerate kinase, EC 2.7.2.3
   ATP + 3-phospho-D-glycerate <=> ADP + 3-phospho-D-glyceroyl-phosphate  (system)
   Genes: PP_4963

2. glyceraldehyde-3-phosphate dehydrogenase;glyceraldehyde 3-phosphate dehydrogenase;NAD+-dependent glyceraldehyde-3-phosphate dehydrogenase;NAD-dependent glyceraldehyde-3-phosphate dehydrogenase, EC 1.2.1.12
   D-glyceraldehyde 3-phosphate + NAD+ + phosphate <=> 3-phospho-D-glyceroyl-phosphate + NADH + H+  (system)
   Genes: PP_1009 or PP_2149

3. triosephosphate isomerase;triose-phosphate isomerase;D-glyceraldehyde-3-phosphate aldose-ketose-isomerase;triose phosphate isomerase, EC 5.3.1.1
   D-glyceraldehyde 3-phosphate <=> glycerone phosphate  (system)
   Genes: PP_4715

4. pyruvate carboxylase, EC 6.4.1.1
   ATP + hydrogencarbonate + pyruvate => ADP + oxaloacetate + H+ + phosphate  (system)
   Genes: PP_5346 or PP_5347

5. malate dehydrogenase;malate dehydrogenase (NAD);malate dehydrogenase (NAD-linked), EC 1.1.1.37
   (S)-malate + NAD+ <=> NADH + oxaloacetate + H+  (system)
   Genes: PP_0654

6. phosphoglucose isomerase;glucose-6-phosphate isomerase;Glucose-6-phosphate isomerase;glucose 6-phosphate isomerase;phosphohexose isomerase, EC 5.3.1.9
   D-glucose-6-phosphate <=> beta-D-fructofuranose 6-phosphate  (system)
   Genes: PP_1808 or PP_4701

7. enolase;phosphoglycerate enolase;phosphopyruvate hydratase, EC 4.2.1.11
   2-phospho-D-glycerate <=> phosphoenolpyruvate + H2O  (system)
   Genes: PP_1612

8. fructose 1,6-bisphosphatase;fructose-1,6-bisphosphatase;fructose-1,6-biphosphate phosphatase, EC 3.1.3.11
   fructose 1,6-bisphosphate + H2O => beta-D-fructofuranose 6-phosphate + phosphate  (system)
   Genes: PP_5040